One subsystem of AGORA 1.03 Escherichia coli UTI89 (UPEC), a genome-scale metabolic model of Escherichia coli UTI89 (UPEC): 7 reactions and 8 genes.

1. N-acetylglutamate synthase, EC 2.3.1.1
   Acetyl-CoA + L-glutamate(1-) => N-acetyl-L-glutamate(2-) + CoA + H+  (cytosol)
   Genes: 364106.8.peg.3194

2. Acetylornithine deacetylase, reversible
   N(2)-acetyl-L-ornithine + H2O <=> acetate + Ornithine  (cytosol)
   Genes: 364106.8.peg.4436

3. ornithine carbamoyltransferase, EC 2.1.3.3
   Carbamoyl phosphate + Ornithine <=> L-citrulline + H+ + phosphate  (cytosol)
   Genes: 364106.8.peg.4730 and 364106.8.peg.4735

4. Ornithine Decarboxylase, EC 4.1.1.17
   H+ + Ornithine => CO2 + Putrescine  (cytosol)
   Genes: 364106.8.peg.3328 or 364106.8.peg.791

5. Spermidine Synthase, EC 2.5.1.16
   S-Adenosylmethioninamine + Putrescine => 5-Methylthioadenosine + H+ + Spermidine  (cytosol)
   Genes: 364106.8.peg.262

6. N-acetyl-g-glutamyl-phosphate reductase, EC 1.2.1.38
   2-acetamido-5-oxopentanoate + NADP+ + phosphate <=> N-acetyl-L-gamma-glutamyl phosphate(3-) + H+ + NADPH  (cytosol)
   Genes: 364106.8.peg.4437

7. L-Glutamate 5-Semialdehyde Dehydratase (Spontaneous)
   L-Glutamate 5-semialdehyde => 1-Pyrroline-5-carboxylate + H2O + H+  (cytosol)

Genes: 364106.8.peg.3194, 364106.8.peg.4436, 364106.8.peg.4437, 364106.8.peg.4730, 364106.8.peg.4735, 364106.8.peg.3328, 364106.8.peg.791, 364106.8.peg.262

Subsystem: Urea cycle